A KEGG organism pathway
Organism: Phascolarctos cinereus (koala) (Eukaryotes > Animals > Mammals > other Metatheria) (part 1 of 2)
Genes are placed on KEGG's reference pathway by orthology. The organism may not use every step.

[Reaction sequence 1]
(1) Acetyl-[acyl-carrier protein] + Malonyl-[acyl-carrier protein] => Acetoacetyl-[acp]. Acetyl-[acyl-carrier protein] + Malonyl-[acyl-carrier protein] <=> Acetoacetyl-[acp] + CO2 + Acyl-carrier protein (R04355, EC 2.3.1.179, 2.3.1.85). Catalysed by fatty acid synthase, animal type: FASN (110218312); 3-oxoacyl-[acyl-carrier-protein] synthase II: OXSM (110197322).
(2) Acetoacetyl-[acp] => (3R)-3-Hydroxybutanoyl-[acyl-carrier protein]. (3R)-3-Hydroxybutanoyl-[acyl-carrier protein] + NADP+ <=> Acetoacetyl-[acp] + NADPH + H+ (R04533, EC 2.3.1.85, 1.1.1.-). Catalysed by fatty acid synthase, animal type: FASN; carbonyl reductase 4 / 3-oxoacyl-[acyl-carrier protein] reductase beta subunit: CBR4 (110215991).
(3) (3R)-3-Hydroxybutanoyl-[acyl-carrier protein] => But-2-enoyl-[acyl-carrier protein]. (3R)-3-Hydroxybutanoyl-[acyl-carrier protein] <=> But-2-enoyl-[acyl-carrier protein] + H2O (R04428, EC 2.3.1.85, 4.2.1.-). Catalysed by fatty acid synthase, animal type: FASN; 3-hydroxyacyl-thioester dehydratase, animal type: HTD2 (110196017).
(4) But-2-enoyl-[acyl-carrier protein] => Butyryl-[acp]. Butyryl-[acp] + NADP+ <=> But-2-enoyl-[acyl-carrier protein] + NADPH + H+ (R04430, EC 2.3.1.85, 1.3.1.-). Catalysed by fatty acid synthase, animal type: FASN; mitochondrial enoyl-[acyl-carrier protein] reductase / trans-2-enoyl-CoA reductase: MECR (110206189).
(5) Butyryl-[acp] + Malonyl-[acyl-carrier protein] => 3-Oxohexanoyl-[acp]. Butyryl-[acp] + Malonyl-[acyl-carrier protein] <=> 3-Oxohexanoyl-[acp] + CO2 + Acyl-carrier protein (R04952, EC 2.3.1.179, 2.3.1.85). Catalysed by fatty acid synthase, animal type: FASN; 3-oxoacyl-[acyl-carrier-protein] synthase II: OXSM.
(6) 3-Oxohexanoyl-[acp] => (3R)-3-Hydroxyhexanoyl-[acyl-carrier protein]. (3R)-3-Hydroxyhexanoyl-[acyl-carrier protein] + NADP+ <=> 3-Oxohexanoyl-[acp] + NADPH + H+ (R04953, EC 2.3.1.85, 1.1.1.-). Catalysed by fatty acid synthase, animal type: FASN; carbonyl reductase 4 / 3-oxoacyl-[acyl-carrier protein] reductase beta subunit: CBR4.
(7) (3R)-3-Hydroxyhexanoyl-[acyl-carrier protein] => trans-Hex-2-enoyl-[acp]. (3R)-3-Hydroxyhexanoyl-[acyl-carrier protein] <=> trans-Hex-2-enoyl-[acp] + H2O (R04954, EC 2.3.1.85, 4.2.1.-). Catalysed by fatty acid synthase, animal type: FASN; 3-hydroxyacyl-thioester dehydratase, animal type: HTD2.
(8) trans-Hex-2-enoyl-[acp] => Hexanoyl-[acp]. Hexanoyl-[acp] + NADP+ <=> trans-Hex-2-enoyl-[acp] + NADPH + H+ (R04956, EC 2.3.1.85, 1.3.1.-). Catalysed by fatty acid synthase, animal type: FASN; mitochondrial enoyl-[acyl-carrier protein] reductase / trans-2-enoyl-CoA reductase: MECR.
(9) Hexanoyl-[acp] + Malonyl-[acyl-carrier protein] => 3-Oxooctanoyl-[acp]. Hexanoyl-[acp] + Malonyl-[acyl-carrier protein] <=> 3-Oxooctanoyl-[acp] + CO2 + Acyl-carrier protein (R04957, EC 2.3.1.179, 2.3.1.85). Catalysed by fatty acid synthase, animal type: FASN; 3-oxoacyl-[acyl-carrier-protein] synthase II: OXSM.
(10) 3-Oxooctanoyl-[acp] => (3R)-3-Hydroxyoctanoyl-[acyl-carrier protein]. (3R)-3-Hydroxyoctanoyl-[acyl-carrier protein] + NADP+ <=> 3-Oxooctanoyl-[acp] + NADPH + H+ (R04536, EC 2.3.1.85, 1.1.1.-). Catalysed by fatty acid synthase, animal type: FASN; carbonyl reductase 4 / 3-oxoacyl-[acyl-carrier protein] reductase beta subunit: CBR4.
(11) (3R)-3-Hydroxyoctanoyl-[acyl-carrier protein] => trans-Oct-2-enoyl-[acp]. (3R)-3-Hydroxyoctanoyl-[acyl-carrier protein] <=> trans-Oct-2-enoyl-[acp] + H2O (R04537, EC 2.3.1.85, 4.2.1.-). Catalysed by fatty acid synthase, animal type: FASN; 3-hydroxyacyl-thioester dehydratase, animal type: HTD2.
(12) trans-Oct-2-enoyl-[acp] => Octanoyl-[acp]. Octanoyl-[acp] + NADP+ <=> trans-Oct-2-enoyl-[acp] + NADPH + H+ (R04959, EC 2.3.1.85, 1.3.1.-). Catalysed by fatty acid synthase, animal type: FASN; mitochondrial enoyl-[acyl-carrier protein] reductase / trans-2-enoyl-CoA reductase: MECR.
(13) Octanoyl-[acp] + Malonyl-[acyl-carrier protein] => 3-Oxodecanoyl-[acp]. Octanoyl-[acp] + Malonyl-[acyl-carrier protein] <=> 3-Oxodecanoyl-[acp] + CO2 + Acyl-carrier protein (R04960, EC 2.3.1.179, 2.3.1.85). Catalysed by fatty acid synthase, animal type: FASN; 3-oxoacyl-[acyl-carrier-protein] synthase II: OXSM.
(14) 3-Oxodecanoyl-[acp] => (3R)-3-Hydroxydecanoyl-[acyl-carrier protein]. (3R)-3-Hydroxydecanoyl-[acyl-carrier protein] + NADP+ <=> 3-Oxodecanoyl-[acp] + NADPH (R04534, EC 2.3.1.85, 1.1.1.-). Catalysed by fatty acid synthase, animal type: FASN; carbonyl reductase 4 / 3-oxoacyl-[acyl-carrier protein] reductase beta subunit: CBR4.
(15) (3R)-3-Hydroxydecanoyl-[acyl-carrier protein] => trans-Dec-2-enoyl-[acp]. (3R)-3-Hydroxydecanoyl-[acyl-carrier protein] <=> trans-Dec-2-enoyl-[acp] + H2O (R04535, EC 2.3.1.85, 4.2.1.-). Catalysed by fatty acid synthase, animal type: FASN; 3-hydroxyacyl-thioester dehydratase, animal type: HTD2.
(16) trans-Dec-2-enoyl-[acp] => Decanoyl-[acp]. Decanoyl-[acp] + NADP+ <=> trans-Dec-2-enoyl-[acp] + NADPH + H+ (R04962, EC 2.3.1.85, 1.3.1.-). Catalysed by fatty acid synthase, animal type: FASN; mitochondrial enoyl-[acyl-carrier protein] reductase / trans-2-enoyl-CoA reductase: MECR.
(17) Decanoyl-[acp] + Malonyl-[acyl-carrier protein] => 3-Oxododecanoyl-[acp]. Decanoyl-[acp] + Malonyl-[acyl-carrier protein] <=> 3-Oxododecanoyl-[acp] + CO2 + Acyl-carrier protein (R04963, EC 2.3.1.179, 2.3.1.85). Catalysed by fatty acid synthase, animal type: FASN; 3-oxoacyl-[acyl-carrier-protein] synthase II: OXSM.
(18) 3-Oxododecanoyl-[acp] => (3R)-3-Hydroxydodecanoyl-[acyl-carrier protein]. (3R)-3-Hydroxydodecanoyl-[acyl-carrier protein] + NADP+ <=> 3-Oxododecanoyl-[acp] + NADPH + H+ (R04964, EC 2.3.1.85, 1.1.1.-). Catalysed by fatty acid synthase, animal type: FASN; carbonyl reductase 4 / 3-oxoacyl-[acyl-carrier protein] reductase beta subunit: CBR4.
(19) (3R)-3-Hydroxydodecanoyl-[acyl-carrier protein] => trans-Dodec-2-enoyl-[acp]. (3R)-3-Hydroxydodecanoyl-[acyl-carrier protein] <=> trans-Dodec-2-enoyl-[acp] + H2O (R04965, EC 2.3.1.85, 4.2.1.-). Catalysed by fatty acid synthase, animal type: FASN; 3-hydroxyacyl-thioester dehydratase, animal type: HTD2.
(20) trans-Dodec-2-enoyl-[acp] => Dodecanoyl-[acyl-carrier protein]. Dodecanoyl-[acyl-carrier protein] + NADP+ <=> trans-Dodec-2-enoyl-[acp] + NADPH + H+ (R04725, EC 2.3.1.85, 1.3.1.-). Catalysed by fatty acid synthase, animal type: FASN; mitochondrial enoyl-[acyl-carrier protein] reductase / trans-2-enoyl-CoA reductase: MECR.
(21) Dodecanoyl-[acyl-carrier protein] + Malonyl-[acyl-carrier protein] => 3-Oxotetradecanoyl-[acp]. Dodecanoyl-[acyl-carrier protein] + Malonyl-[acyl-carrier protein] <=> 3-Oxotetradecanoyl-[acp] + CO2 + Acyl-carrier protein (R04726, EC 2.3.1.179, 2.3.1.85). Catalysed by fatty acid synthase, animal type: FASN; 3-oxoacyl-[acyl-carrier-protein] synthase II: OXSM.
(22) 3-Oxotetradecanoyl-[acp] => (3R)-3-Hydroxytetradecanoyl-[acyl-carrier protein]. (3R)-3-Hydroxytetradecanoyl-[acyl-carrier protein] + NADP+ <=> 3-Oxotetradecanoyl-[acp] + NADPH + H+ (R04566, EC 2.3.1.85, 1.1.1.-). Catalysed by fatty acid synthase, animal type: FASN; carbonyl reductase 4 / 3-oxoacyl-[acyl-carrier protein] reductase beta subunit: CBR4.
(23) (3R)-3-Hydroxytetradecanoyl-[acyl-carrier protein] => trans-Tetradec-2-enoyl-[acp]. (3R)-3-Hydroxytetradecanoyl-[acyl-carrier protein] <=> trans-Tetradec-2-enoyl-[acp] + H2O (R04568, EC 2.3.1.85, 4.2.1.-). Catalysed by fatty acid synthase, animal type: FASN; 3-hydroxyacyl-thioester dehydratase, animal type: HTD2.
(24) trans-Tetradec-2-enoyl-[acp] => Tetradecanoyl-[acp]. Tetradecanoyl-[acp] + NADP+ <=> trans-Tetradec-2-enoyl-[acp] + NADPH + H+ (R04967, EC 2.3.1.85, 1.3.1.-). Catalysed by fatty acid synthase, animal type: FASN; mitochondrial enoyl-[acyl-carrier protein] reductase / trans-2-enoyl-CoA reductase: MECR.
(25) Tetradecanoyl-[acp] + Malonyl-[acyl-carrier protein] => 3-Oxohexadecanoyl-[acp]. Tetradecanoyl-[acp] + Malonyl-[acyl-carrier protein] <=> 3-Oxohexadecanoyl-[acp] + CO2 + Acyl-carrier protein (R04968, EC 2.3.1.179, 2.3.1.85). Catalysed by fatty acid synthase, animal type: FASN; 3-oxoacyl-[acyl-carrier-protein] synthase II: OXSM.
(26) 3-Oxohexadecanoyl-[acp] => (3R)-3-Hydroxypalmitoyl-[acyl-carrier protein]. (3R)-3-Hydroxypalmitoyl-[acyl-carrier protein] + NADP+ <=> 3-Oxohexadecanoyl-[acp] + NADPH + H+ (R04543, EC 2.3.1.85, 1.1.1.-). Catalysed by fatty acid synthase, animal type: FASN; carbonyl reductase 4 / 3-oxoacyl-[acyl-carrier protein] reductase beta subunit: CBR4.
(27) (3R)-3-Hydroxypalmitoyl-[acyl-carrier protein] => trans-Hexadec-2-enoyl-[acp]. (3R)-3-Hydroxypalmitoyl-[acyl-carrier protein] <=> trans-Hexadec-2-enoyl-[acp] + H2O (R04544, EC 2.3.1.85, 4.2.1.-). Catalysed by fatty acid synthase, animal type: FASN; 3-hydroxyacyl-thioester dehydratase, animal type: HTD2.
(28) trans-Hexadec-2-enoyl-[acp] => Hexadecanoyl-[acp]. Hexadecanoyl-[acp] + NADP+ <=> trans-Hexadec-2-enoyl-[acp] + NADPH + H+ (R04970, EC 2.3.1.85, 1.3.1.-). Catalysed by fatty acid synthase, animal type: FASN; mitochondrial enoyl-[acyl-carrier protein] reductase / trans-2-enoyl-CoA reductase: MECR.

[Reaction sequence 2]
(1) Palmitoyl-CoA => trans-Hexadec-2-enoyl-CoA. Palmitoyl-CoA + FAD <=> trans-Hexadec-2-enoyl-CoA + FADH2 (R01279, EC 1.3.3.6, 1.3.8.7, 1.3.8.8, 1.3.8.9). Catalysed by acyl-CoA oxidase: ACOX3 (110212210), ACOX1 (110219261); acyl-CoA dehydrogenase: ACADM (110195692); long-chain-acyl-CoA dehydrogenase: ACADL (110223331); very long chain acyl-CoA dehydrogenase: 110193114, ACADVL (110194404).
(2) trans-Hexadec-2-enoyl-CoA <=> (S)-3-Hydroxyhexadecanoyl-CoA. (S)-3-Hydroxyhexadecanoyl-CoA <=> trans-Hexadec-2-enoyl-CoA + H2O (R04738, EC 4.2.1.17). Catalysed by enoyl-CoA hydratase: ECHS1 (110214032); enoyl-CoA hydratase / 3-hydroxyacyl-CoA dehydrogenase / 3,2-trans-enoyl-CoA isomerase: EHHADH (110221285); enoyl-CoA hydratase / long-chain 3-hydroxyacyl-CoA dehydrogenase: HADHA (110206510).
(3) (S)-3-Hydroxyhexadecanoyl-CoA <=> 3-Oxopalmitoyl-CoA. (S)-3-Hydroxyhexadecanoyl-CoA + NAD+ <=> 3-Oxopalmitoyl-CoA + NADH + H+ (R04737, EC 1.1.1.211, 1.1.1.35). Catalysed by 3-hydroxyacyl-CoA dehydrogenase: HADH (110218606); enoyl-CoA hydratase / 3-hydroxyacyl-CoA dehydrogenase / 3,2-trans-enoyl-CoA isomerase: EHHADH; enoyl-CoA hydratase / long-chain 3-hydroxyacyl-CoA dehydrogenase: HADHA.
(4) 3-Oxopalmitoyl-CoA <=> Tetradecanoyl-CoA + Acetyl-CoA. Tetradecanoyl-CoA + Acetyl-CoA <=> CoA + 3-Oxopalmitoyl-CoA (R03991, EC 2.3.1.16). Catalysed by acetyl-CoA acyltransferase 2: ACAA2 (110198152); acetyl-CoA acyltransferase: HADHB (110206511); acetyl-CoA acyltransferase 1: ACAA1 (110192929).
(5) Tetradecanoyl-CoA => trans-Tetradec-2-enoyl-CoA. Tetradecanoyl-CoA + FAD <=> trans-Tetradec-2-enoyl-CoA + FADH2 (R03990, EC 1.3.3.6, 1.3.8.7, 1.3.8.8, 1.3.8.9). Catalysed by acyl-CoA oxidase: ACOX3, ACOX1; acyl-CoA dehydrogenase: ACADM; long-chain-acyl-CoA dehydrogenase: ACADL; very long chain acyl-CoA dehydrogenase: 110193114, ACADVL.
(6) trans-Tetradec-2-enoyl-CoA <=> (S)-3-Hydroxytetradecanoyl-CoA. (S)-3-Hydroxytetradecanoyl-CoA <=> trans-Tetradec-2-enoyl-CoA + H2O (R04740, EC 4.2.1.17). Catalysed by enoyl-CoA hydratase: ECHS1; enoyl-CoA hydratase / 3-hydroxyacyl-CoA dehydrogenase / 3,2-trans-enoyl-CoA isomerase: EHHADH; enoyl-CoA hydratase / long-chain 3-hydroxyacyl-CoA dehydrogenase: HADHA.
(7) (S)-3-Hydroxytetradecanoyl-CoA <=> 3-Oxotetradecanoyl-CoA. (S)-3-Hydroxytetradecanoyl-CoA + NAD+ <=> 3-Oxotetradecanoyl-CoA + NADH (R04739, EC 1.1.1.211, 1.1.1.35). Catalysed by 3-hydroxyacyl-CoA dehydrogenase: HADH; enoyl-CoA hydratase / 3-hydroxyacyl-CoA dehydrogenase / 3,2-trans-enoyl-CoA isomerase: EHHADH; enoyl-CoA hydratase / long-chain 3-hydroxyacyl-CoA dehydrogenase: HADHA.
(8) 3-Oxotetradecanoyl-CoA <=> Lauroyl-CoA + Acetyl-CoA. Lauroyl-CoA + Acetyl-CoA <=> CoA + 3-Oxotetradecanoyl-CoA (R03858, EC 2.3.1.16). Catalysed by acetyl-CoA acyltransferase 2: ACAA2; acetyl-CoA acyltransferase: HADHB; acetyl-CoA acyltransferase 1: ACAA1.
(9) Lauroyl-CoA => 2-trans-Dodecenoyl-CoA. Lauroyl-CoA + FAD <=> 2-trans-Dodecenoyl-CoA + FADH2 (R03857, EC 1.3.3.6, 1.3.8.7, 1.3.8.8). Catalysed by acyl-CoA oxidase: ACOX3, ACOX1; acyl-CoA dehydrogenase: ACADM; long-chain-acyl-CoA dehydrogenase: ACADL.
(10) 2-trans-Dodecenoyl-CoA <=> (S)-3-Hydroxydodecanoyl-CoA. (S)-3-Hydroxydodecanoyl-CoA <=> 2-trans-Dodecenoyl-CoA + H2O (R04170, EC 4.2.1.17). Catalysed by enoyl-CoA hydratase: ECHS1; enoyl-CoA hydratase / 3-hydroxyacyl-CoA dehydrogenase / 3,2-trans-enoyl-CoA isomerase: EHHADH; enoyl-CoA hydratase / long-chain 3-hydroxyacyl-CoA dehydrogenase: HADHA.
(11) (S)-3-Hydroxydodecanoyl-CoA <=> 3-Oxododecanoyl-CoA. (S)-3-Hydroxydodecanoyl-CoA + NAD+ <=> 3-Oxododecanoyl-CoA + NADH + H+ (R04741, EC 1.1.1.211, 1.1.1.35). Catalysed by 3-hydroxyacyl-CoA dehydrogenase: HADH; enoyl-CoA hydratase / 3-hydroxyacyl-CoA dehydrogenase / 3,2-trans-enoyl-CoA isomerase: EHHADH; enoyl-CoA hydratase / long-chain 3-hydroxyacyl-CoA dehydrogenase: HADHA.
(12) 3-Oxododecanoyl-CoA <=> Decanoyl-CoA + Acetyl-CoA. Decanoyl-CoA + Acetyl-CoA <=> CoA + 3-Oxododecanoyl-CoA (R04742, EC 2.3.1.16). Catalysed by acetyl-CoA acyltransferase 2: ACAA2; acetyl-CoA acyltransferase: HADHB; acetyl-CoA acyltransferase 1: ACAA1.
(13) Decanoyl-CoA => trans-Dec-2-enoyl-CoA. Decanoyl-CoA + FAD <=> trans-Dec-2-enoyl-CoA + FADH2 (R04754, EC 1.3.3.6, 1.3.8.7, 1.3.8.8). Catalysed by acyl-CoA oxidase: ACOX3, ACOX1; acyl-CoA dehydrogenase: ACADM; long-chain-acyl-CoA dehydrogenase: ACADL.
(14) trans-Dec-2-enoyl-CoA <=> (S)-Hydroxydecanoyl-CoA. (S)-Hydroxydecanoyl-CoA <=> trans-Dec-2-enoyl-CoA + H2O (R04744, EC 4.2.1.17). Catalysed by enoyl-CoA hydratase: ECHS1; enoyl-CoA hydratase / 3-hydroxyacyl-CoA dehydrogenase / 3,2-trans-enoyl-CoA isomerase: EHHADH; enoyl-CoA hydratase / long-chain 3-hydroxyacyl-CoA dehydrogenase: HADHA.
(15) (S)-Hydroxydecanoyl-CoA <=> 3-Oxodecanoyl-CoA. (S)-Hydroxydecanoyl-CoA + NAD+ <=> 3-Oxodecanoyl-CoA + NADH + H+ (R04743, EC 1.1.1.211, 1.1.1.35). Catalysed by 3-hydroxyacyl-CoA dehydrogenase: HADH; enoyl-CoA hydratase / 3-hydroxyacyl-CoA dehydrogenase / 3,2-trans-enoyl-CoA isomerase: EHHADH; enoyl-CoA hydratase / long-chain 3-hydroxyacyl-CoA dehydrogenase: HADHA.
(16) 3-Oxodecanoyl-CoA <=> Octanoyl-CoA + Acetyl-CoA. Octanoyl-CoA + Acetyl-CoA <=> CoA + 3-Oxodecanoyl-CoA (R03778, EC 2.3.1.16). Catalysed by acetyl-CoA acyltransferase 2: ACAA2; acetyl-CoA acyltransferase: HADHB; acetyl-CoA acyltransferase 1: ACAA1.
(17) Octanoyl-CoA => trans-Oct-2-enoyl-CoA. Octanoyl-CoA + FAD <=> trans-Oct-2-enoyl-CoA + FADH2 (R03777, EC 1.3.3.6, 1.3.8.7, 1.3.8.8). Catalysed by acyl-CoA oxidase: ACOX3, ACOX1; acyl-CoA dehydrogenase: ACADM; long-chain-acyl-CoA dehydrogenase: ACADL.
(18) trans-Oct-2-enoyl-CoA <=> (S)-3-Hydroxyoctanoyl-CoA. (S)-3-Hydroxyoctanoyl-CoA <=> trans-Oct-2-enoyl-CoA + H2O (R04746, EC 4.2.1.17). Catalysed by enoyl-CoA hydratase: ECHS1; enoyl-CoA hydratase / 3-hydroxyacyl-CoA dehydrogenase / 3,2-trans-enoyl-CoA isomerase: EHHADH; enoyl-CoA hydratase / long-chain 3-hydroxyacyl-CoA dehydrogenase: HADHA.
(19) (S)-3-Hydroxyoctanoyl-CoA <=> 3-Oxooctanoyl-CoA. (S)-3-Hydroxyoctanoyl-CoA + NAD+ <=> 3-Oxooctanoyl-CoA + NADH + H+ (R04745, EC 1.1.1.211, 1.1.1.35). Catalysed by 3-hydroxyacyl-CoA dehydrogenase: HADH; enoyl-CoA hydratase / 3-hydroxyacyl-CoA dehydrogenase / 3,2-trans-enoyl-CoA isomerase: EHHADH; enoyl-CoA hydratase / long-chain 3-hydroxyacyl-CoA dehydrogenase: HADHA.
(20) 3-Oxooctanoyl-CoA <=> Hexanoyl-CoA + Acetyl-CoA. Hexanoyl-CoA + Acetyl-CoA <=> CoA + 3-Oxooctanoyl-CoA (R04747, EC 2.3.1.16). Catalysed by acetyl-CoA acyltransferase 2: ACAA2; acetyl-CoA acyltransferase: HADHB; acetyl-CoA acyltransferase 1: ACAA1.
(21) Hexanoyl-CoA => trans-Hex-2-enoyl-CoA. Hexanoyl-CoA + FAD <=> trans-Hex-2-enoyl-CoA + FADH2 (R04751, EC 1.3.3.6, 1.3.8.1, 1.3.8.5, 1.3.8.7, 1.3.8.8). Catalysed by acyl-CoA oxidase: ACOX3, ACOX1; butyryl-CoA dehydrogenase: ACADS (110222822); acyl-CoA dehydrogenase: ACADM; long-chain-acyl-CoA dehydrogenase: ACADL; short-chain 2-methylacyl-CoA dehydrogenase: ACADSB (110192795).
(22) trans-Hex-2-enoyl-CoA <=> (S)-Hydroxyhexanoyl-CoA. (S)-Hydroxyhexanoyl-CoA <=> trans-Hex-2-enoyl-CoA + H2O (R04749, EC 4.2.1.17). Catalysed by enoyl-CoA hydratase: ECHS1; enoyl-CoA hydratase / 3-hydroxyacyl-CoA dehydrogenase / 3,2-trans-enoyl-CoA isomerase: EHHADH; enoyl-CoA hydratase / long-chain 3-hydroxyacyl-CoA dehydrogenase: HADHA.
(23) (S)-Hydroxyhexanoyl-CoA <=> 3-Oxohexanoyl-CoA. (S)-Hydroxyhexanoyl-CoA + NAD+ <=> 3-Oxohexanoyl-CoA + NADH + H+ (R04748, EC 1.1.1.211, 1.1.1.35). Catalysed by 3-hydroxyacyl-CoA dehydrogenase: HADH; enoyl-CoA hydratase / 3-hydroxyacyl-CoA dehydrogenase / 3,2-trans-enoyl-CoA isomerase: EHHADH; enoyl-CoA hydratase / long-chain 3-hydroxyacyl-CoA dehydrogenase: HADHA.
(24) 3-Oxohexanoyl-CoA <=> Butanoyl-CoA + Acetyl-CoA. Acetyl-CoA + Butanoyl-CoA <=> CoA + 3-Oxohexanoyl-CoA (R01177, EC 2.3.1.16, 2.3.1.9). Catalysed by acetyl-CoA C-acetyltransferase: ACAT2 (110208607), ACAT1 (110214997); acetyl-CoA acyltransferase 2: ACAA2; acetyl-CoA acyltransferase: HADHB; acetyl-CoA acyltransferase 1: ACAA1.

This pathway is Fatty acid metabolism - Phascolarctos cinereus (koala).
KEGG pathway pcw01212
Class: Pathway map
